C_acetobutylicum (DriesClose/Validation-PaRMMoSaHN): molybdenum cofactor biosynthesis
Organism: an organism or community that the file does not name
3 reactions and 31 genes.

1. ATP phosphohydrolase (protein-secreting), EC 7.1.2.2, 3.6.3.14
   H2O + ATP => Phosphate + H+ + ADP  (cytosol)
   Genes: ((BCPNCO_11080 or BCPNCO_14665) and BCPNCO_14675) or BCPNCO_00620 or BCPNCO_04655 or BCPNCO_08355 or BCPNCO_08820 or BCPNCO_10250 or BCPNCO_11895 or BCPNCO_12245 or BCPNCO_12250 or BCPNCO_14115 or BCPNCO_14120 or BCPNCO_14570 or BCPNCO_16550 or BCPNCO_16770 or BCPNCO_16775 or BCPNCO_17445 or BCPNCO_17450 or BCPNCO_18495 or BCPNCO_19485

2. ABC-type manganese permease complex, EC 3.6.3.35, 3.A.1.15.-, 7.2.2.c
   H2O [cytosol] + ATP [cytosol] + Mn2+ [extracellular space] => Phosphate [cytosol] + H+ [cytosol] + ADP [cytosol] + Mn2+ [cytosol]
   Genes: BCPNCO_05775 or BCPNCO_06660 or BCPNCO_08255 or BCPNCO_10250 or BCPNCO_10970 or BCPNCO_16140 or BCPNCO_17010 or BCPNCO_19435

3. ATP phosphohydrolase (molybdate-importing), EC 3.6.3.29, 3.A.1.8.-
   H2O [cytosol] + ATP [cytosol] + Molybdate [extracellular space] => Phosphate [cytosol] + H+ [cytosol] + ADP [cytosol] + Molybdate [cytosol]
   Genes: BCPNCO_04210 or BCPNCO_04455 or BCPNCO_10250 or BCPNCO_10255 or BCPNCO_16550